Cell wall biosynthesis in Acinetobacter pittii ANC 3678
Subsystem of AGORA2 Acinetobacter pittii ANC 3678, a genome-scale metabolic model of Acinetobacter pittii ANC 3678, version 2.01. It holds 37 reactions and 34 genes.

- CMP + 2 H+ + Plasmenylethanolamine <-> 1-Alkenyl-2-acylglycerol + CDP-ethanolamine(1-) in the cytosol. R07384, encoded by F930_RS09950 or WP_002116751.1.
- Ethanolamine -> Acetaldehyde + Ammonium in the cytosol. Ethanolamine ammonia-lyase (EC 4.3.1.7), encoded by F930_RS14085 or F930_RS14080 or (F930_RS12175 or WP_002118712.1).
- Ethanolamine + phosphate -> (2-Aminoethyl)phosphonate + Hydrogen peroxide in the cytosol. Ethanolamine phosphorylase (EC 4.99.1.-), encoded by F930_RS05825.
- Acetyl-CoA + D-Glucosamine 1-phosphate -> N-Acetyl-D-glucosamine 1-phosphate + CoA + H+ in the cytosol. glucosamine-1-phosphate N-acetyltransferase (EC 2.3.1.157), encoded by 1217673.3.627_5_4.peg.
- ATP + Ammonium + Undecaprenyl-diphospho-N-acetylmuramoyl-(N-acetylglucosamine)-L-alanyl-D-glutamyl-L-lysyl-D-alanyl-D-alanine -> ADP + H+ + phosphate + Undecaprenyl-diphospho-N-acetylmuramoyl-(N-acetylglucosamine)-L-alanyl-D-glutaminyl-L-lysyl-D-alanyl-D-alanine in the cytosol. glutamine synthetase (uaaAgld) (EC 6.3.1.2), encoded by F930_RS12785.
- 3-hydroxyadipyl-CoA + NAD+ -> 2 H+ + NADH + 3-Oxoadipyl-CoA in the cytosol. 3-hydroxybutyryl-CoA dehydrogenase (EC 1.1.1.157), no gene assigned.
- Glycerol 3-phosphate + fa6coa,Iso-C16:0 CoA Isohexadecanoyl-CoA <-> 1-hexadecanoyl-sn-glycerol 3-phosphate + CoA in the cytosol. Hexadecanoyl(palmitoyl)-glycerol-3-phosphate O-acyltransferase, encoded by F930_RS10490.
- D-Glucosamine 1-phosphate <-> D-Glucosamine 6-phosphate in the cytosol. phosphoglucosamine mutase (EC 5.4.2.10), encoded by 1217673.3.702_3.peg.
- Prenol-45n teichoic acid + 45 UDPglucose <-> 45 H+ + Prenol-45n teichoic acid-glucose substituted + 45 UDP in the cytosol. Polyglycerol-phosphate alpha-glucosyltransferase, encoded by F930_RS10900 or F930_RS20935 or F930_RS04785 or F930_RS20945.
- Glycerol 3-phosphate + Stearoyl-CoA (n-C18:0CoA) -> 1-octadecanoyl-sn-glycerol 3-phosphate + CoA in the cytosol. Stearoyl-glycerol-3-phosphate O-acyltransferase, encoded by F930_RS10490.
- Glycerol 3-phosphate + Tetradecanoyl-CoA (n-C14:0CoA) <-> 1-tetradecanoyl-sn-glycerol 3-phosphate + CoA in the cytosol. Tetradecanoyl-CoA(myristoyl)-glycerol-3-phosphate O-acyltransferase, encoded by F930_RS10490.
- dTDP-4-dehydro-6-deoxy-alpha-D-glucose(2-) -> dTDP-4-dehydro-6-deoxy-L-mannose(2-) in the cytosol. DTDP-4-Dehydrorhamnose 3, 5-Epimerase (EC 5.1.3.13), encoded by F930_RS22220 or WP_005071806.1.
- Myristoyllipoteichoic acid (n=24), linked, unsubstituted + 24 UDPglucose <-> 24 H+ + Myristoyllipoteichoic acid (n=24), linked, glucose substituted + 24 UDP in the cytosol. Myristoyl-lipoteichoic acid synthesis n=24 linked glucose substituted, encoded by F930_RS10900 or F930_RS20935 or F930_RS04785 or F930_RS20945.
- Palmitoyllipoteichoic acid (n=24), linked, unsubstituted + 24 UDPglucose <-> 24 H+ + Palmitoyllipoteichoic acid (n=24), linked, glucose substituted + 24 UDP in the cytosol. Palmitoyl-lipoteichoic acid synthesis n=24 linked glucose substituted, encoded by F930_RS10900 or F930_RS20945 or F930_RS04785 or F930_RS20935.
- Stearoyllipoteichoic acid (n=24), linked, unsubstituted + 24 UDPglucose <-> 24 H+ + Stearoyllipoteichoic acid (n=24), linked, glucose substituted + 24 UDP in the cytosol. Stearoyl-lipoteichoic acsd synthesis n=24 linked glucose substituted, encoded by F930_RS10900 or F930_RS20935 or F930_RS04785 or F930_RS20945.
- Anteisopentadecanoyllipoteichoic acid (n=24), linked, unsubstituted + 24 UDPglucose <-> Anteisopentadecanoyllipoteichoic acid (n=24), linked, glucose substituted + 24 H+ + 24 UDP in the cytosol. Anteisopentadecanoyl-lipoteichoic acid synthesis n=24 linked glucose substituted, encoded by F930_RS10900 or F930_RS20935 or F930_RS04785 or F930_RS20945.
- Anteisoheptadecanoyllipoteichoic acid (n=24), linked, unsubstituted + 24 UDPglucose <-> Anteisoheptadecanoyllipoteichoic acid (n=24), linked, glucose substituted + 24 H+ + 24 UDP in the cytosol. Anteisoheptadecanoyl-lipoteichoic acid synthesis n=24 linked glucose substituted, encoded by F930_RS20945 or F930_RS04785 or F930_RS20935 or F930_RS10900.
- Isotetradecanoyllipoteichoic acid (n=24), linked, unsubstituted + 24 UDPglucose <-> 24 H+ + Isotetradecanoyllipoteichoic acid (n=24), linked, glucose substituted + 24 UDP in the cytosol. Isotetradecanoyl-lipoteichoic acid synthesis n=24 linked glucose substituted, encoded by F930_RS10900 or F930_RS20945 or F930_RS20935 or F930_RS04785.
- Isopentadecanoyllipoteichoic acid (n=24), linked, unsubstituted + 24 UDPglucose <-> 24 H+ + Isopentadecanoyllipoteichoic acid (n=24), linked, glucose substituted + 24 UDP in the cytosol. Isopentadecanoyl-lipoteichoic acid synthesis n=24 linked glucose substituted, encoded by F930_RS20945 or F930_RS20935 or F930_RS04785 or F930_RS10900.
- Isohexadecanoyllipoteichoic acid (n=24), linked, unsubstituted + 24 UDPglucose <-> 24 H+ + Isohexadecanoyllipoteichoic acid (n=24), linked, glucose substituted + 24 UDP in the cytosol. Isohexadecanoyl-lipoteichoic acid synthesis n=24 linked glucose substituted, encoded by F930_RS20945 or F930_RS20935 or F930_RS04785 or F930_RS10900.
- Isoheptadecanoyllipoteichoic acid (n=24), linked, unsubstituted + 24 UDPglucose <-> 24 H+ + Isoheptadecanoyllipoteichoic acid (n=24), linked, glucose substituted + 24 UDP in the cytosol. Isoheptadecanoyl-lipoteichoic acid synthesis n=24 linked glucose substituted, encoded by F930_RS04785 or F930_RS20935 or F930_RS20945 or F930_RS10900.
- H+ + NADPH + UDP-N-acetyl-3-O-(1-carboxyvinyl)-D-glucosamine -> NADP+ + UDP-N-acetylmuramate in the cytosol. UDP-N-acetylenolpyruvoylglucosamine reductase (EC 1.1.1.158), encoded by WP_005068782.1 or F930_RS14435.
- L-alanine + ATP + UDP-N-acetylmuramate -> ADP + H+ + phosphate + UDP-N-acetylmuramoyl-L-alanine in the cytosol. UDP-N-acetylmuramoyl-L-alanine synthetase (EC 6.3.2.8), encoded by F930_RS09165 or WP_005070985.1.
- ATP + D-Glutamate + UDP-N-acetylmuramoyl-L-alanine -> ADP + H+ + phosphate + UDP-N-acetylmuramoyl-L-alanyl-D-glutamate in the cytosol. UDP-N-acetylmuramoyl-L-alanyl-D-glutamate synthetase (EC 6.3.2.9), encoded by F930_RS06545.
- ATP + L-lysine + UDP-N-acetylmuramoyl-L-alanyl-D-glutamate <-> ADP + H+ + phosphate + UDP-N-acetylmuramoyl-L-alanyl-alpha-D-glutamyl-L-lysine in the cytosol. UDP-N-acetylmuramoyl-L-alanyl-D-glutamate:L-lysine ligase, encoded by F930_RS19415 or WP_005070553.1.
- meso-2,6-Diaminoheptanedioate + ATP + UDP-N-acetylmuramoyl-L-alanyl-D-glutamate -> ADP + H+ + phosphate + UDP-N-acetylmuramoyl-L-alanyl-D-gamma-glutamyl-meso-2,6-diaminopimelate in the cytosol. UDP-N-acetylmuramoyl-L-alanyl-D-glutamyl-meso-2,6-diaminopimelate synthetase (EC 6.3.2.13), encoded by F930_RS09940.
- D-Alanyl-D-alanine + ATP + UDP-N-acetylmuramoyl-L-alanyl-D-gamma-glutamyl-meso-2,6-diaminopimelate -> ADP + H+ + phosphate + UDP-N-acetylmuramoyl-L-alanyl-D-glutamyl-meso-2,6-diaminopimeloyl-D-alanyl-D-alanine in the cytosol. UDP-N-acetylmuramoyl-L-alanyl-D-glutamyl-meso-2,6-diaminopimeloyl-D-alanyl-D-alanine synthetase (EC 6.3.2.15), no gene assigned.
- Undecaprenyl phosphate + UDP-N-acetylmuramoyl-L-alanyl-D-glutamyl-meso-2,6-diaminopimeloyl-D-alanyl-D-alanine -> Undecaprenyl-diphospho-N-acetylmuramoyl-L-alanyl-D-glutamyl-meso-2,6-diaminopimeloyl-D-alanyl-D-alanine + UMP in the cytosol. phospho-N-acetylmuramoyl-pentapeptide-transferase (meso-2,6-diaminopimelate) (EC 2.7.8.13), encoded by WP_002116751.1 or F930_RS09950.
- UDP-N-acetyl-alpha-D-glucosamine(2-) + Undecaprenyl-diphospho-N-acetylmuramoyl-L-alanyl-D-glutamyl-meso-2,6-diaminopimeloyl-D-alanyl-D-alanine -> H+ + Undecaprenyl-diphospho-N-acetylmuramoyl-(N-acetylglucosamine)-L-ala-D-glu-meso-2,6-diaminopimeloyl-D-ala-D-ala + UDP in the cytosol. UDP-N-acetylglucosamine-N-acetylmuramyl-(pentapeptide)pyrophosphoryl-undecaprenol N-acetylglucosamine transferase (EC 2.4.1.227), encoded by WP_005066800.1 or F930_RS09160.
- ATP + Ammonium + Undecaprenyl-diphospho-N-acetylmuramoyl-(N-acetylglucosamine)-L-ala-D-glu-meso-2,6-diaminopimeloyl-D-ala-D-ala -> ADP + H+ + phosphate + Undecaprenyl-diphospho-N-acetylmuramoyl-(N-acetylglucosamine)-L-alanyl-D-glutaminyl-meso-2,6-diaminopimeloyl-D-alanyl-D-alanine in the cytosol. glutamine synthetase (uaagmda) (EC 6.3.1.2), encoded by F930_RS12785.
- Peptidoglycan polymer (n-1 subunits) + H+ + Undecaprenyl-diphospho-N-acetylmuramoyl-(N-acetylglucosamine)-L-ala-D-glu-meso-2,6-diaminopimeloyl-D-ala-D-ala -> Peptidoglycan polymer (n subunits) + CO2 + Undecaprenyl diphosphate in the cytosol. Peptidoglycan subunit synthesis, encoded by F930_RS09965 or F930_RS13135.
- H2O + Undecaprenyl diphosphate -> H+ + phosphate + Undecaprenyl phosphate in the cytosol. undecaprenyl-diphosphatase (EC 3.6.1.27), encoded by WP_002115468.1 or F930_RS05505 or WP_005064432.1.
- UDP-N-acetylmuramoyl-L-alanyl-gamma-D-glutamyl-L-lysyl-D-alanyl-D-alanine + Undecaprenyl phosphate -> Undecaprenyl-diphospho-N-acetylmuramoyl-L-alanyl-gamma-D-glutamyl-L-lysyl-D-alanyl-D-alanine + UMP in the cytosol. phospho-N-acetylmuramoyl-pentapeptide-transferase (gamma-glutamate) (EC 2.7.8.13), encoded by WP_002116751.1 or F930_RS09950.
- Undecaprenyl-diphospho-N-acetylmuramoyl-L-alanyl-gamma-D-glutamyl-L-lysyl-D-alanyl-D-alanine + UDP-N-acetyl-alpha-D-glucosamine(2-) -> H+ + Undecaprenyl-diphospho-N-acetylmuramoyl-(N-acetylglucosamine)-L-alanyl-gamma-D-glutamyl-L-lysyl-D-alanyl-D-alanine + UDP in the cytosol. UDP-N-acetylglucosamine-N-acetylmuramyl-(pentapeptide)pyrophosphoryl-undecaprenol N-acetylglucosamine transferase (EC 2.4.1.227), encoded by WP_005066800.1 or F930_RS09160.
- ATP + Ammonium + Undecaprenyl-diphospho-N-acetylmuramoyl-(N-acetylglucosamine)-L-alanyl-gamma-D-glutamyl-L-lysyl-D-alanyl-D-alanine -> ADP + H+ + phosphate + Undecaprenyl-diphospho-N-acetylmuramoyl-(N-acetylglucosamine)-L-alanyl-D-isoglutaminyl-L-lysyl-D-alanyl-D-alanine in the cytosol. glutamine synthetase (uaaGgla) (EC 6.3.1.2), encoded by F930_RS12785.
- Farnesyl diphosphate + 8 Isopentenyl diphosphate -> 8 Diphosphate + Undecaprenyl diphosphate in the cytosol. Undecaprenyl diphosphate synthase (EC 2.5.1.31), encoded by F930_RS14735.
- 2-Octaprenyl-6-methoxy-1,4-benzoquinone + S-Adenosyl-L-methionine -> 2-Octaprenyl-3-methyl-6-methoxy-1,4-benzoquinone + S-Adenosyl-L-homocysteine + H+ in the cytosol. URFGTT (EC 2.1.1.-), encoded by 1217673.3.263_13.peg.

Genes: F930_RS19415, WP_005070553.1, F930_RS09950, WP_002116751.1, F930_RS14085, F930_RS14080, F930_RS12175, WP_002118712.1, F930_RS05825, 1217673.3.627_5_4.peg, F930_RS12785, F930_RS10490, F930_RS09965, F930_RS13135, 1217673.3.702_3.peg, F930_RS10900, F930_RS20935, F930_RS04785, F930_RS20945, F930_RS22220, WP_005071806.1, F930_RS09940, WP_005066800.1, F930_RS09160, F930_RS06545, F930_RS09165, WP_005070985.1, WP_005068782.1, F930_RS14435, WP_002115468.1, F930_RS05505, WP_005064432.1, F930_RS14735, 1217673.3.263_13.peg